Quorum sensing - Saccharolobus islandicus M.16.27
KEGG pathway sim02024
Organism: Saccharolobus islandicus M.16.27 (Prokaryotes > Archaea > Thermoproteota > Saccharolobus)
The steps and any description are KEGG's general ones. This genome's genes are matched to them by orthology.
Class: Cellular Processes > Cellular community - prokaryotes

[Genes]
  M1627_1378: anthranilate synthase component I [K01657; EC 4.1.3.27]
  M1627_1377: glutamine amidotransferase of anthranilate synthase [K01658; EC 4.1.3.27]
  M1627_1043: glycosyl transferase family 2 [K12990; EC 2.4.1.-]
  M1627_0473: beta-lactamase domain protein [K13075; EC 3.1.1.81]
  M1627_0845: beta-lactamase domain protein [K13075; EC 3.1.1.81]
  M1627_2376: AMP-dependent synthetase and ligase [K01897; EC 6.2.1.3]
  M1627_1852: AMP-dependent synthetase and ligase [K01897; EC 6.2.1.3]
  M1627_0806: AMP-dependent synthetase and ligase [K01897; EC 6.2.1.3]
  M1627_0878: AMP-dependent synthetase and ligase [K01897; EC 6.2.1.3]
  M1627_0434: conserved hypothetical protein [K02035]
  M1627_2393: extracellular solute-binding protein family 5 [K02035]
  M1627_2405: extracellular solute-binding protein family 5 [K02035]
  M1627_2384: extracellular solute-binding protein family 5 [K02035]
  M1627_2468: extracellular solute-binding protein family 5 [K02035]
  M1627_2699: extracellular solute-binding protein family 5 [K02035]
  M1627_2410: extracellular solute-binding protein family 5 [K02035]
  M1627_0433: binding-protein-dependent transport systems inner membrane component [K02033]
  M1627_2389: binding-protein-dependent transport systems inner membrane component [K02033]
  M1627_2381: binding-protein-dependent transport systems inner membrane component [K02033]
  M1627_2469: binding-protein-dependent transport systems inner membrane component [K02033]
  M1627_2700: binding-protein-dependent transport systems inner membrane component [K02033]
  M1627_2748: binding-protein-dependent transport systems inner membrane component [K02033]
  M1627_0432: binding-protein-dependent transport systems inner membrane component [K02034]
  M1627_2390: binding-protein-dependent transport systems inner membrane component [K02034]
  M1627_2380: binding-protein-dependent transport systems inner membrane component [K02034]
  M1627_2470: binding-protein-dependent transport systems inner membrane component [K02034]
  M1627_2698: binding-protein-dependent transport systems inner membrane component [K02034]
  M1627_2749: binding-protein-dependent transport systems inner membrane component [K02034]
  M1627_0431: oligopeptide/dipeptide ABC transporter, ATPase subunit [K02031]
  M1627_2391: oligopeptide/dipeptide ABC transporter, ATPase subunit [K02031]
  M1627_2382: oligopeptide/dipeptide ABC transporter, ATPase subunit [K02031]
  M1627_2471: oligopeptide/dipeptide ABC transporter, ATPase subunit [K02031]
  M1627_2697: oligopeptide/dipeptide ABC transporter, ATPase subunit [K02031]
  M1627_2750: oligopeptide/dipeptide ABC transporter, ATPase subunit [K02031]
  M1627_0430: oligopeptide/dipeptide ABC transporter, ATPase subunit [K02032]
  M1627_2392: ABC transporter related [K02032]
  M1627_2472: oligopeptide/dipeptide ABC transporter, ATPase subunit [K02032]
  M1627_2696: oligopeptide/dipeptide ABC transporter, ATPase subunit [K02032]
  M1627_2751: oligopeptide/dipeptide ABC transporter, ATPase subunit [K02032]
  M1627_1493: SecY protein [K03076]
  M1627_1302: GTP-binding signal recognition particle SRP54 G-domain [K03106; EC 3.6.5.4]
